One subsystem of ecModel (SysBioChalmers/EnzymeConstrained_humanModels), a genome-scale metabolic model of Homo sapiens: 5660 reactions and 572 genes (part 20 of 26).

reaction | equation | compartment | EC | gene rule | PMID
(reversible) | etiocholan-3alpha-ol-17-one 3-glucuronide [endoplasmic reticulum] => etiocholan-3alpha-ol-17-one 3-glucuronide [cytosol] | several | - | - | -
Glucuronidated Compound Transport | ATP [cytosol] + etiocholan-3alpha-ol-17-one 3-glucuronide [cytosol] + H2O [cytosol] => ADP [cytosol] + etiocholan-3alpha-ol-17-one 3-glucuronide [extracellular] + H+ [cytosol] + Pi [cytosol] | several | 2.6.1.44 | ABCC1 | -
HMR_7985 | 16-glucuronide-estriol [cytosol] => 16-glucuronide-estriol [endoplasmic reticulum] | several | - | - | -
(reversible) | 16-glucuronide-estriol [endoplasmic reticulum] => 16-glucuronide-estriol [cytosol] | several | - | - | -
Glucuronidated Compound Transport | 16-glucuronide-estriol [cytosol] + ATP [cytosol] + H2O [cytosol] => 16-glucuronide-estriol [extracellular] + ADP [cytosol] + H+ [cytosol] + Pi [cytosol] | several | 2.7.7.14 | ABCC1 | -
HMR_7989 | 5alpha-dihydrotestosterone-glucuronide [cytosol] => 5alpha-dihydrotestosterone-glucuronide [endoplasmic reticulum] | several | - | - | -
(reversible) | 5alpha-dihydrotestosterone-glucuronide [endoplasmic reticulum] => 5alpha-dihydrotestosterone-glucuronide [cytosol] | several | - | - | -
Glucuronidated Compound Transport | 5alpha-dihydrotestosterone-glucuronide [cytosol] + ATP [cytosol] + H2O [cytosol] => 5alpha-dihydrotestosterone-glucuronide [extracellular] + ADP [cytosol] + H+ [cytosol] + Pi [cytosol] | several | - | ABCC1 | -
HMR_8234 | sphingosine-1-phosphate [cytosol] => sphingosine-1-phosphate [endoplasmic reticulum] | several | - | - | -
(reversible) | sphingosine-1-phosphate [endoplasmic reticulum] => sphingosine-1-phosphate [cytosol] | several | - | - | -
Export Mediated by ATP Binding Cassette (ABC) Transporters | ATP [cytosol] + H2O [cytosol] + sphingosine-1-phosphate [cytosol] => ADP [cytosol] + H+ [cytosol] + Pi [cytosol] + sphingosine-1-phosphate [extracellular] | several | 3.6.3.44 | ABCC1 or ABCA1 | -
HMR_8239 | sphinganine-1-phosphate [cytosol] => sphinganine-1-phosphate [endoplasmic reticulum] | several | - | - | -
(reversible) | sphinganine-1-phosphate [endoplasmic reticulum] => sphinganine-1-phosphate [cytosol] | several | - | - | -
HMR_8350 | D-glucurono-6,3-lactone [cytosol] => D-glucurono-6,3-lactone [endoplasmic reticulum] | several | - | - | -
(reversible) | D-glucurono-6,3-lactone [endoplasmic reticulum] => D-glucurono-6,3-lactone [cytosol] | several | - | - | -
HMR_8851 | testosterone glucuronide [cytosol] => testosterone glucuronide [endoplasmic reticulum] | several | - | - | -
(reversible) | testosterone glucuronide [endoplasmic reticulum] => testosterone glucuronide [cytosol] | several | - | - | -
Glucuronidated Compound Transport | ATP [cytosol] + H2O [cytosol] + testosterone glucuronide [cytosol] => ADP [cytosol] + H+ [cytosol] + Pi [cytosol] + testosterone glucuronide [extracellular] | several | 1.8.1.9 | ABCC1 | -
O-Acetylcarnintine Transport into Mitochondria via Diffusion | O-acetylcarnitine [cytosol] => O-acetylcarnitine [mitochondria] | several | 3.1.3.2 | SLC25A20 | -
O-Acetylcarnintine Transport into Mitochondria via Diffusion (reversible) | O-acetylcarnitine [mitochondria] => O-acetylcarnitine [cytosol] | several | 3.1.3.2 | SLC25A20 | -
Transport of O-Acetylcarnitine | Na+ [cytosol] + O-acetylcarnitine [cytosol] => Na+ [extracellular] + O-acetylcarnitine [extracellular] | several | - | SLC22A5 | -
Transport of O-Acetylcarnitine (reversible) | Na+ [extracellular] + O-acetylcarnitine [extracellular] => Na+ [cytosol] + O-acetylcarnitine [cytosol] | several | - | SLC22A5 | -
Transport of Acetylcarnitine from Peroxisomes to Cytosol (reversible) | O-acetylcarnitine [cytosol] => O-acetylcarnitine [peroxisome] | several | - | SLC25A20 | -
Transport of Acetylcarnitine from Peroxisomes to Cytosol | O-acetylcarnitine [peroxisome] => O-acetylcarnitine [cytosol] | several | - | SLC25A20 | -
Carnitine Transport Peroxisome to Mitochondria | 4,8-dimethylnonanoylcarnitine [peroxisome] => 4,8-dimethylnonanoylcarnitine [mitochondria] | several | - | - | -
Carnitine Transport Peroxisome to Mitochondria (reversible) | 4,8-dimethylnonanoylcarnitine [mitochondria] => 4,8-dimethylnonanoylcarnitine [peroxisome] | several | - | - | -
Transport of Dimethylnonanoylcarnitine from Peroxisomes to Cytosol | 4,8-dimethylnonanoylcarnitine [peroxisome] => 4,8-dimethylnonanoylcarnitine [cytosol] | several | - | SLC25A20 | -
Transport of Dimethylnonanoylcarnitine from Peroxisomes to Cytosol (reversible) | 4,8-dimethylnonanoylcarnitine [cytosol] => 4,8-dimethylnonanoylcarnitine [peroxisome] | several | - | SLC25A20 | -
Lipid, Flip-Flop Intracellular Transport | farnesyl-PP [peroxisome] => farnesyl-PP [endoplasmic reticulum] | several | 6.3.2.17 | - | -
Lipid, Flip-Flop Intracellular Transport (reversible) | farnesyl-PP [endoplasmic reticulum] => farnesyl-PP [peroxisome] | several | 6.3.2.17 | - | -
Transport of Pristanal, Peroxisomal | 2(S)-pristanal [peroxisome] => 2(S)-pristanal [cytosol] | several | - | - | -
Transport of Pristanal, Peroxisomal (reversible) | 2(S)-pristanal [cytosol] => 2(S)-pristanal [peroxisome] | several | - | - | -
Rtotal Transport | R Total [extracellular] => R Total [cytosol] | several | - | - | -
Rtotal Transport (reversible) | R Total [cytosol] => R Total [extracellular] | several | - | - | -
Uptake of Rtotal  (No1) | ATP [cytosol] + CoA [cytosol] + R Total [extracellular] + 4.6296e-05 prot_Q6P1M0 [extracellular] => AMP [cytosol] + PPi [cytosol] + R Total Coenzyme A [cytosol] | several | - | SLC27A4 | -
Ser/Thr Transport (from Golgi to Lysosome) | Protein-Linked Serine Or Threonine Residue (O-Glycosylation Site) [Golgi apparatus] => Protein-Linked Serine Or Threonine Residue (O-Glycosylation Site) [lysosome] | several | - | - | -
Ser/Thr Transport (from Golgi to Lysosome) (reversible) | Protein-Linked Serine Or Threonine Residue (O-Glycosylation Site) [lysosome] => Protein-Linked Serine Or Threonine Residue (O-Glycosylation Site) [Golgi apparatus] | several | - | - | -
ATP-Binding Cassette (ABC) Tcdb:3.A.1.211.1 | ATP [cytosol] + decanoic acid [cytosol] + H2O [cytosol] => ADP [cytosol] + decanoic acid [extracellular] + H+ [cytosol] + Pi [cytosol] | several | 1.3.1.27 | ABCA1 | -
(arm) | decanoic acid => pmet_HMR_0179 | extracellular | - | SLC27A6 or FABP3 or SLC27A1 or CD36 or SLC27A3 or FABP2 or FABP1 or FABP7 or FABP5 or SLC27A4 or FABP6 or FABP4 or FABP12 or FABP9 | -
(No1) | 4.6296e-05 prot_Q9Y2P4 [extracellular] + pmet_HMR_0179 [extracellular] => decanoic acid [cytosol] | several | - | SLC27A6 | -
(reversible) (arm) | decanoic acid => pmet_HMR_0179_REV | cytosol | - | SLC27A6 or FABP3 or SLC27A1 or CD36 or SLC27A3 or FABP2 or FABP1 or FABP7 or FABP5 or SLC27A4 or FABP6 or FABP4 or FABP12 or FABP9 | -
(reversible) (No1) | 4.6296e-05 prot_Q9Y2P4 [extracellular] + pmet_HMR_0179_REV [cytosol] => decanoic acid [extracellular] | several | - | SLC27A6 | -
(reversible) (No2) | 4.6296e-05 prot_P05413 [extracellular] + pmet_HMR_0179_REV [cytosol] => decanoic acid [extracellular] | several | - | FABP3 | -
(reversible) (No3) | 4.6296e-05 prot_Q6PCB7 [extracellular] + pmet_HMR_0179_REV [cytosol] => decanoic acid [extracellular] | several | - | SLC27A1 | -
(reversible) (No4) | 4.6296e-05 prot_P16671 [extracellular] + pmet_HMR_0179_REV [cytosol] => decanoic acid [extracellular] | several | - | CD36 | -
(reversible) (No5) | 4.6296e-05 prot_Q5K4L6 [extracellular] + pmet_HMR_0179_REV [cytosol] => decanoic acid [extracellular] | several | - | SLC27A3 | -
(reversible) (No6) | 4.6296e-05 prot_P12104 [extracellular] + pmet_HMR_0179_REV [cytosol] => decanoic acid [extracellular] | several | - | FABP2 | -
(reversible) (No7) | 4.6296e-05 prot_P07148 [extracellular] + pmet_HMR_0179_REV [cytosol] => decanoic acid [extracellular] | several | - | FABP1 | -
(reversible) (No8) | 4.6296e-05 prot_O15540 [extracellular] + pmet_HMR_0179_REV [cytosol] => decanoic acid [extracellular] | several | - | FABP7 | -
(reversible) (No9) | 4.6296e-05 prot_Q01469 [extracellular] + pmet_HMR_0179_REV [cytosol] => decanoic acid [extracellular] | several | - | FABP5 | -
(reversible) (No10) | 4.6296e-05 prot_Q6P1M0 [extracellular] + pmet_HMR_0179_REV [cytosol] => decanoic acid [extracellular] | several | - | SLC27A4 | -
(reversible) (No11) | 4.6296e-05 prot_P51161 [extracellular] + pmet_HMR_0179_REV [cytosol] => decanoic acid [extracellular] | several | - | FABP6 | -
(reversible) (No12) | 4.6296e-05 prot_P15090 [extracellular] + pmet_HMR_0179_REV [cytosol] => decanoic acid [extracellular] | several | - | FABP4 | -
(reversible) (No13) | 4.6296e-05 prot_A6NFH5 [extracellular] + pmet_HMR_0179_REV [cytosol] => decanoic acid [extracellular] | several | - | FABP12 | -
(reversible) (No14) | 4.6296e-05 prot_Q0Z7S8 [extracellular] + pmet_HMR_0179_REV [cytosol] => decanoic acid [extracellular] | several | - | FABP9 | -
(No2) | 4.6296e-05 prot_P05413 [extracellular] + pmet_HMR_0179 [extracellular] => decanoic acid [cytosol] | several | - | FABP3 | -
(No3) | 4.6296e-05 prot_Q6PCB7 [extracellular] + pmet_HMR_0179 [extracellular] => decanoic acid [cytosol] | several | - | SLC27A1 | -
(No4) | 4.6296e-05 prot_P16671 [extracellular] + pmet_HMR_0179 [extracellular] => decanoic acid [cytosol] | several | - | CD36 | -
(No5) | 4.6296e-05 prot_Q5K4L6 [extracellular] + pmet_HMR_0179 [extracellular] => decanoic acid [cytosol] | several | - | SLC27A3 | -
(No6) | 4.6296e-05 prot_P12104 [extracellular] + pmet_HMR_0179 [extracellular] => decanoic acid [cytosol] | several | - | FABP2 | -
(No7) | 4.6296e-05 prot_P07148 [extracellular] + pmet_HMR_0179 [extracellular] => decanoic acid [cytosol] | several | - | FABP1 | -
(No8) | 4.6296e-05 prot_O15540 [extracellular] + pmet_HMR_0179 [extracellular] => decanoic acid [cytosol] | several | - | FABP7 | -
(No9) | 4.6296e-05 prot_Q01469 [extracellular] + pmet_HMR_0179 [extracellular] => decanoic acid [cytosol] | several | - | FABP5 | -
(No10) | 4.6296e-05 prot_Q6P1M0 [extracellular] + pmet_HMR_0179 [extracellular] => decanoic acid [cytosol] | several | - | SLC27A4 | -
(No11) | 4.6296e-05 prot_P51161 [extracellular] + pmet_HMR_0179 [extracellular] => decanoic acid [cytosol] | several | - | FABP6 | -
(No12) | 4.6296e-05 prot_P15090 [extracellular] + pmet_HMR_0179 [extracellular] => decanoic acid [cytosol] | several | - | FABP4 | -
(No13) | 4.6296e-05 prot_A6NFH5 [extracellular] + pmet_HMR_0179 [extracellular] => decanoic acid [cytosol] | several | - | FABP12 | -
(No14) | 4.6296e-05 prot_Q0Z7S8 [extracellular] + pmet_HMR_0179 [extracellular] => decanoic acid [cytosol] | several | - | FABP9 | -
ATP-Binding Cassette (ABC) Tcdb:3.A.1.208.15 | ATP [cytosol] + H2O [cytosol] + S-glutathionyl-2-4-dinitrobenzene [cytosol] => ADP [cytosol] + H+ [cytosol] + Pi [cytosol] + S-glutathionyl-2-4-dinitrobenzene [extracellular] | several | 2.3.1.86 | ABCC5 | -
ATP-Binding Cassette (ABC) Tcdb:3.A.1.208.15 | ATP [cytosol] + H2O [cytosol] + S-glutathionyl-ethacrynic acid [cytosol] => ADP [cytosol] + H+ [cytosol] + Pi [cytosol] + S-glutathionyl-ethacrynic acid [extracellular] | several | 2.3.1.86 | ABCC5 | -
ATP-Binding Cassette (ABC) Tcdb:3.A.1.203.1 | 3alpha,7alpha,12alpha-trihydroxy-5beta-cholestanate [cytosol] + ATP [cytosol] + H2O [cytosol] => 3alpha,7alpha,12alpha-trihydroxy-5beta-cholestanate [peroxisome] + ADP [cytosol] + H+ [cytosol] + Pi [cytosol] | several | - | ABCD3 | -
Transport of Docosapentenoylcoa into Peroxisomes. | (4Z,7Z,10Z,13Z,16Z)-docosapentaenoyl-CoA [cytosol] + ATP [cytosol] + H2O [cytosol] => (4Z,7Z,10Z,13Z,16Z)-docosapentaenoyl-CoA [peroxisome] + ADP [cytosol] + H+ [cytosol] + Pi [cytosol] | several | - | ABCD1 or ABCD2 | -
(reversible) | (4Z,7Z,10Z,13Z,16Z)-docosapentaenoyl-CoA [peroxisome] => (4Z,7Z,10Z,13Z,16Z)-docosapentaenoyl-CoA [cytosol] | several | - | - | -
HMR_2412 | (4Z,7Z,10Z,13Z,16Z)-docosapentaenoyl-CoA [cytosol] => (4Z,7Z,10Z,13Z,16Z)-docosapentaenoyl-CoA [peroxisome] | several | - | - | -
Transport of Phytanoylcoa from Cytosol to Peroxisomes. | ATP [cytosol] + H2O [cytosol] + phytanoyl-CoA [cytosol] => ADP [cytosol] + H+ [cytosol] + phytanoyl-CoA [peroxisome] + Pi [cytosol] | several | - | ABCD3 | -
(reversible) (No1) | phytanoyl-CoA [peroxisome] + 1.4172e-07 prot_P22307 [extracellular] => phytanoyl-CoA [cytosol] | several | - | SCP2 | -
(No1) | phytanoyl-CoA [cytosol] + 1.4172e-07 prot_P22307 [extracellular] => phytanoyl-CoA [peroxisome] | several | - | SCP2 | -
Release of B12 by SIMPle Diffusion | cobamide-coenzyme [cytosol] => cobamide-coenzyme [extracellular] | several | - | - | -
Transport of Adenosylcobalamin into the Intestine | cobamide-coenzyme [extracellular] => cobamide-coenzyme [cytosol] | several | - | CUBN or CBLIF or AMN | -
Transport of Nicotinate | H+ [extracellular] + nicotinate [extracellular] => H+ [cytosol] + nicotinate [cytosol] | several | - | SLC22A13 | -
Nicotinate Transport by Smct1 (reversible) | Na+ [cytosol] + nicotinate [cytosol] => Na+ [extracellular] + nicotinate [extracellular] | several | - | SLC5A8 | -
Nicotinate Transport by Smct1 | Na+ [extracellular] + nicotinate [extracellular] => Na+ [cytosol] + nicotinate [cytosol] | several | - | SLC5A8 | -
Phosphatidylserine Transport by ABCa1 | ATP [cytosol] + H2O [cytosol] + PS-LD pool [cytosol] => ADP [cytosol] + H+ [cytosol] + Pi [cytosol] + PS-LD pool [extracellular] | several | - | ABCA1 | -
Phosphatidylserine Flippase (arm) | ATP [cytosol] + H2O [cytosol] + PS-LD pool [extracellular] => pmet_PSFLIP [cytosol] | several | - | ATP8A1 or ATP10A | -
Phosphatidylserine Flippase (No1) | 2.1786e-06 prot_Q9Y2Q0 [extracellular] + pmet_PSFLIP [cytosol] => ADP [cytosol] + H+ [cytosol] + Pi [cytosol] + PS-LD pool [cytosol] | several | - | ATP8A1 | -
Phosphatidylserine Flippase (arm) | ATP + H2O + PS-LD pool => pmet_PSFLIPm | cytosol | - | ATP8A1 or ATP10A | -
Phosphatidylserine Flippase (No1) | 2.1786e-06 prot_Q9Y2Q0 [extracellular] + pmet_PSFLIPm [cytosol] => ADP [cytosol] + H+ [cytosol] + Pi [cytosol] + PS-LD pool [mitochondria] | several | - | ATP8A1 | -
Phosphatidylserine Flippase (No2) | 2.1786e-06 prot_O60312 [extracellular] + pmet_PSFLIPm [cytosol] => ADP [cytosol] + H+ [cytosol] + Pi [cytosol] + PS-LD pool [mitochondria] | several | - | ATP10A | -
Phosphatidylserine Flippase (No2) | 2.1786e-06 prot_O60312 [extracellular] + pmet_PSFLIP [cytosol] => ADP [cytosol] + H+ [cytosol] + Pi [cytosol] + PS-LD pool [cytosol] | several | - | ATP10A | -
Transport of Creatine Phosphate, Extracellular (Assumed Diffusion) | creatine-phosphate [cytosol] => creatine-phosphate [extracellular] | several | - | - | -
Transport of Creatine Phosphate, Extracellular (Assumed Diffusion) (reversible) | creatine-phosphate [extracellular] => creatine-phosphate [cytosol] | several | - | - | -
Transport of Hippurate (Benzoylglycine), Extracellular | hippurate [cytosol] => hippurate [extracellular] | several | - | - | -
Transport of Hippurate (Benzoylglycine), Extracellular (reversible) | hippurate [extracellular] => hippurate [cytosol] | several | - | - | -
Transport of Allantoin | allantoin [cytosol] => allantoin [extracellular] | several | 3.1.1.4 | - | -
Transport of Allantoin (reversible) | allantoin [extracellular] => allantoin [cytosol] | several | 3.1.1.4 | - | -
Transport of N-Acetylmethionine, Extracellular | Na+ [cytosol] + N-acetylmethionine [cytosol] => Na+ [extracellular] + N-acetylmethionine [extracellular] | several | 3.1.4.2 | SLC13A3 | -
Transport of N-Acetylmethionine, Extracellular (reversible) | Na+ [extracellular] + N-acetylmethionine [extracellular] => Na+ [cytosol] + N-acetylmethionine [cytosol] | several | 3.1.4.2 | SLC13A3 | -
Transport of Lithocholate, Active Transport | ATP [cytosol] + H2O [cytosol] + lithocholate [cytosol] => ADP [cytosol] + H+ [cytosol] + lithocholate [extracellular] + Pi [cytosol] | several | 6.3.2.11 | ABCB11 or ABCC3 or ABCC11 | -
Transport of Lithocholate, Sodium Symport (reversible) | lithocholate [extracellular] + Na+ [extracellular] => lithocholate [cytosol] + Na+ [cytosol] | several | - | SLC10A1 | -
Transport of Lithocholate, Sodium Symport | lithocholate [cytosol] + Na+ [cytosol] => lithocholate [extracellular] + Na+ [extracellular] | several | - | SLC10A1 | -
Transport of Lithocholate, Intracellular (reversible) | lithocholate [cytosol] => lithocholate [endoplasmic reticulum] | several | - | - | -
Transport of Lithocholate, Intracellular | lithocholate [endoplasmic reticulum] => lithocholate [cytosol] | several | - | - | -
Intracellular Transport of Cortisone | cortisone [endoplasmic reticulum] => cortisone [cytosol] | several | - | - | -
Intracellular Transport of Cortisone (reversible) | cortisone [cytosol] => cortisone [endoplasmic reticulum] | several | - | - | -
Transport of L-Pipecolic Acid by Sodium Symport, Extracellular | Na+ [cytosol] + L-pipecolate [cytosol] => Na+ [extracellular] + L-pipecolate [extracellular] | several | - | - | -
Transport of L-Pipecolic Acid by Sodium Symport, Extracellular (reversible) | Na+ [extracellular] + L-pipecolate [extracellular] => Na+ [cytosol] + L-pipecolate [cytosol] | several | - | - | -
Transport of L-Pipecolic Acid by Sodium Symport, Intracellular | Na+ [cytosol] + L-pipecolate [cytosol] => L-pipecolate [peroxisome] + Na+ [peroxisome] | several | - | - | -
Transport of L-Pipecolic Acid by Sodium Symport, Intracellular (reversible) | L-pipecolate [peroxisome] + Na+ [peroxisome] => Na+ [cytosol] + L-pipecolate [cytosol] | several | - | - | -
Transport of Erythro-5-Hydroxy-L-Lysinium, Diffusion | L-hydroxylysine [cytosol] => L-hydroxylysine [extracellular] | several | - | - | -
Transport of Erythro-5-Hydroxy-L-Lysinium, Diffusion (reversible) | L-hydroxylysine [extracellular] => L-hydroxylysine [cytosol] | several | - | - | -
Transport of Trehalose, Reversible | trehalose [extracellular] => trehalose [cytosol] | several | - | - | -
Transport of Trehalose, Reversible (reversible) | trehalose [cytosol] => trehalose [extracellular] | several | - | - | -
Transport of AlaArgCys, Extracellular | H+ [extracellular] + Alanyl-Arginyl-Cysteine [extracellular] => H+ [cytosol] + Alanyl-Arginyl-Cysteine [cytosol] | several | - | SLC15A1 or SLC15A2 | -
Transport of AlaArgCys, Extracellular (reversible) | H+ [cytosol] + Alanyl-Arginyl-Cysteine [cytosol] => H+ [extracellular] + Alanyl-Arginyl-Cysteine [extracellular] | several | - | SLC15A1 or SLC15A2 | -
Transport of AlaArgGly, Extracellular | H+ [extracellular] + Alanyl-Arginyl-Glycine [extracellular] => H+ [cytosol] + Alanyl-Arginyl-Glycine [cytosol] | several | - | SLC15A1 or SLC15A2 | -
Transport of AlaArgGly, Extracellular (reversible) | H+ [cytosol] + Alanyl-Arginyl-Glycine [cytosol] => H+ [extracellular] + Alanyl-Arginyl-Glycine [extracellular] | several | - | SLC15A1 or SLC15A2 | -
Transport of AlaAsnLeu, Extracellular | H+ [extracellular] + Alanyl-Asparaginyl-Leucine [extracellular] => H+ [cytosol] + Alanyl-Asparaginyl-Leucine [cytosol] | several | - | SLC15A1 or SLC15A2 | -
Transport of AlaAsnLeu, Extracellular (reversible) | H+ [cytosol] + Alanyl-Asparaginyl-Leucine [cytosol] => H+ [extracellular] + Alanyl-Asparaginyl-Leucine [extracellular] | several | - | SLC15A1 or SLC15A2 | -
Transport of AlaGlyLys, Extracellular | H+ [extracellular] + Alanyl-Glycyl-Lysine [extracellular] => H+ [cytosol] + Alanyl-Glycyl-Lysine [cytosol] | several | - | SLC15A1 or SLC15A2 | -
Transport of AlaGlyLys, Extracellular (reversible) | H+ [cytosol] + Alanyl-Glycyl-Lysine [cytosol] => H+ [extracellular] + Alanyl-Glycyl-Lysine [extracellular] | several | - | SLC15A1 or SLC15A2 | -
Transport of AlaHisAla, Extracellular | H+ [extracellular] + Alanyl-Histidyl-Alanine [extracellular] => H+ [cytosol] + Alanyl-Histidyl-Alanine [cytosol] | several | - | SLC15A1 or SLC15A2 | -
Transport of AlaHisAla, Extracellular (reversible) | H+ [cytosol] + Alanyl-Histidyl-Alanine [cytosol] => H+ [extracellular] + Alanyl-Histidyl-Alanine [extracellular] | several | - | SLC15A1 or SLC15A2 | -
Transport of AlaLysThr, Extracellular | H+ [extracellular] + Alanyl-Lysine-Threonine [extracellular] => H+ [cytosol] + Alanyl-Lysine-Threonine [cytosol] | several | - | SLC15A1 or SLC15A2 | -
Transport of AlaLysThr, Extracellular (reversible) | H+ [cytosol] + Alanyl-Lysine-Threonine [cytosol] => H+ [extracellular] + Alanyl-Lysine-Threonine [extracellular] | several | - | SLC15A1 or SLC15A2 | -
Transport of ArgAlaAla, Extracellular | H+ [extracellular] + Arginyl-Alanyl-Alanine [extracellular] => H+ [cytosol] + Arginyl-Alanyl-Alanine [cytosol] | several | - | SLC15A1 or SLC15A2 | -
Transport of ArgAlaAla, Extracellular (reversible) | H+ [cytosol] + Arginyl-Alanyl-Alanine [cytosol] => H+ [extracellular] + Arginyl-Alanyl-Alanine [extracellular] | several | - | SLC15A1 or SLC15A2 | -
Transport of ArgAlaPhe, Extracellular | H+ [extracellular] + Arginyl-Alanine-Phenylalanine [extracellular] => H+ [cytosol] + Arginyl-Alanine-Phenylalanine [cytosol] | several | - | SLC15A1 or SLC15A2 | -
Transport of ArgAlaPhe, Extracellular (reversible) | H+ [cytosol] + Arginyl-Alanine-Phenylalanine [cytosol] => H+ [extracellular] + Arginyl-Alanine-Phenylalanine [extracellular] | several | - | SLC15A1 or SLC15A2 | -
Transport of ArgAlaThr, Extracellular | H+ [extracellular] + Arginyl-Alanyl-Threonine [extracellular] => H+ [cytosol] + Arginyl-Alanyl-Threonine [cytosol] | several | - | SLC15A1 or SLC15A2 | -
Transport of ArgAlaThr, Extracellular (reversible) | H+ [cytosol] + Arginyl-Alanyl-Threonine [cytosol] => H+ [extracellular] + Arginyl-Alanyl-Threonine [extracellular] | several | - | SLC15A1 or SLC15A2 | -
Transport of ArgArg, Extracellular | H+ [extracellular] + Arginyl-Arginine [extracellular] => H+ [cytosol] + Arginyl-Arginine [cytosol] | several | - | SLC15A1 or SLC15A2 | -
Transport of ArgArg, Extracellular (reversible) | H+ [cytosol] + Arginyl-Arginine [cytosol] => H+ [extracellular] + Arginyl-Arginine [extracellular] | several | - | SLC15A1 or SLC15A2 | -
Transport of ArgArgLys, Extracellular | H+ [extracellular] + Arginyl-Arginyl-Lysine [extracellular] => H+ [cytosol] + Arginyl-Arginyl-Lysine [cytosol] | several | - | SLC15A1 or SLC15A2 | -
Transport of ArgArgLys, Extracellular (reversible) | H+ [cytosol] + Arginyl-Arginyl-Lysine [cytosol] => H+ [extracellular] + Arginyl-Arginyl-Lysine [extracellular] | several | - | SLC15A1 or SLC15A2 | -
Transport of ArgArgMet, Extracellular | H+ [extracellular] + Arginyl-Arginyl-Metheonine [extracellular] => H+ [cytosol] + Arginyl-Arginyl-Metheonine [cytosol] | several | - | SLC15A1 or SLC15A2 | -
Transport of ArgArgMet, Extracellular (reversible) | H+ [cytosol] + Arginyl-Arginyl-Metheonine [cytosol] => H+ [extracellular] + Arginyl-Arginyl-Metheonine [extracellular] | several | - | SLC15A1 or SLC15A2 | -
Transport of ArgCysGly, Extracellular | H+ [extracellular] + Arginyl-Cystinyl-Glycine [extracellular] => H+ [cytosol] + Arginyl-Cystinyl-Glycine [cytosol] | several | - | SLC15A1 or SLC15A2 | -
Transport of ArgCysGly, Extracellular (reversible) | H+ [cytosol] + Arginyl-Cystinyl-Glycine [cytosol] => H+ [extracellular] + Arginyl-Cystinyl-Glycine [extracellular] | several | - | SLC15A1 or SLC15A2 | -
Transport of ArgCysSer, Extracellular | H+ [extracellular] + Arginyl-Cystinyl-Serine [extracellular] => H+ [cytosol] + Arginyl-Cystinyl-Serine [cytosol] | several | - | SLC15A1 or SLC15A2 | -
Transport of ArgCysSer, Extracellular (reversible) | H+ [cytosol] + Arginyl-Cystinyl-Serine [cytosol] => H+ [extracellular] + Arginyl-Cystinyl-Serine [extracellular] | several | - | SLC15A1 or SLC15A2 | -
Transport of ArgGluGlu, Extracellular | H+ [extracellular] + Arginyl-Glutamyl-Glutamate [extracellular] => H+ [cytosol] + Arginyl-Glutamyl-Glutamate [cytosol] | several | - | SLC15A1 or SLC15A2 | -
Transport of ArgGluGlu, Extracellular (reversible) | H+ [cytosol] + Arginyl-Glutamyl-Glutamate [cytosol] => H+ [extracellular] + Arginyl-Glutamyl-Glutamate [extracellular] | several | - | SLC15A1 or SLC15A2 | -
Transport of ArgGluPro, Extracellular | H+ [extracellular] + Arginyl-Glutamyl-Proline [extracellular] => H+ [cytosol] + Arginyl-Glutamyl-Proline [cytosol] | several | - | SLC15A1 or SLC15A2 | -
Transport of ArgGluPro, Extracellular (reversible) | H+ [cytosol] + Arginyl-Glutamyl-Proline [cytosol] => H+ [extracellular] + Arginyl-Glutamyl-Proline [extracellular] | several | - | SLC15A1 or SLC15A2 | -
Transport of ArgGlyGly, Extracellular | H+ [extracellular] + Arginyl-Glycyl-Glycine [extracellular] => H+ [cytosol] + Arginyl-Glycyl-Glycine [cytosol] | several | - | SLC15A1 or SLC15A2 | -
Transport of ArgGlyGly, Extracellular (reversible) | H+ [cytosol] + Arginyl-Glycyl-Glycine [cytosol] => H+ [extracellular] + Arginyl-Glycyl-Glycine [extracellular] | several | - | SLC15A1 or SLC15A2 | -
Transport of ArgHisThr, Extracellular | H+ [extracellular] + Arginyl-Histidyl-Threonine [extracellular] => H+ [cytosol] + Arginyl-Histidyl-Threonine [cytosol] | several | - | SLC15A1 or SLC15A2 | -
Transport of ArgHisThr, Extracellular (reversible) | H+ [cytosol] + Arginyl-Histidyl-Threonine [cytosol] => H+ [extracellular] + Arginyl-Histidyl-Threonine [extracellular] | several | - | SLC15A1 or SLC15A2 | -
Transport of ArgLeuPhe, Extracellular | H+ [extracellular] + Arginyl-Leucyl-Phenylalanine [extracellular] => H+ [cytosol] + Arginyl-Leucyl-Phenylalanine [cytosol] | several | - | SLC15A1 or SLC15A2 | -
Transport of ArgLeuPhe, Extracellular (reversible) | H+ [cytosol] + Arginyl-Leucyl-Phenylalanine [cytosol] => H+ [extracellular] + Arginyl-Leucyl-Phenylalanine [extracellular] | several | - | SLC15A1 or SLC15A2 | -
Transport of ArgLysAsp, Extracellular | H+ [extracellular] + Arginyl-Lysyl-Aspartate [extracellular] => H+ [cytosol] + Arginyl-Lysyl-Aspartate [cytosol] | several | - | SLC15A1 or SLC15A2 | -
Transport of ArgLysAsp, Extracellular (reversible) | H+ [cytosol] + Arginyl-Lysyl-Aspartate [cytosol] => H+ [extracellular] + Arginyl-Lysyl-Aspartate [extracellular] | several | - | SLC15A1 or SLC15A2 | -
Transport of ArgPheArg, Extracellular | H+ [extracellular] + Arginyl-Phenylalanine-Arginine [extracellular] => H+ [cytosol] + Arginyl-Phenylalanine-Arginine [cytosol] | several | - | SLC15A1 or SLC15A2 | -
Transport of ArgPheArg, Extracellular (reversible) | H+ [cytosol] + Arginyl-Phenylalanine-Arginine [cytosol] => H+ [extracellular] + Arginyl-Phenylalanine-Arginine [extracellular] | several | - | SLC15A1 or SLC15A2 | -
Transport of ArgProMet, Extracellular | H+ [extracellular] + Arginyl-Prolyl-Methionine [extracellular] => H+ [cytosol] + Arginyl-Prolyl-Methionine [cytosol] | several | - | SLC15A1 or SLC15A2 | -
Transport of ArgProMet, Extracellular (reversible) | H+ [cytosol] + Arginyl-Prolyl-Methionine [cytosol] => H+ [extracellular] + Arginyl-Prolyl-Methionine [extracellular] | several | - | SLC15A1 or SLC15A2 | -
Transport of ArgProThr, Extracellular | H+ [extracellular] + Arginyl-Prolyl-Threonine [extracellular] => H+ [cytosol] + Arginyl-Prolyl-Threonine [cytosol] | several | - | SLC15A1 or SLC15A2 | -
Transport of ArgProThr, Extracellular (reversible) | H+ [cytosol] + Arginyl-Prolyl-Threonine [cytosol] => H+ [extracellular] + Arginyl-Prolyl-Threonine [extracellular] | several | - | SLC15A1 or SLC15A2 | -
Transport of ArgSerSer, Extracellular | H+ [extracellular] + Arginyl-Seryl-Serine [extracellular] => H+ [cytosol] + Arginyl-Seryl-Serine [cytosol] | several | - | SLC15A1 or SLC15A2 | -
Transport of ArgSerSer, Extracellular (reversible) | H+ [cytosol] + Arginyl-Seryl-Serine [cytosol] => H+ [extracellular] + Arginyl-Seryl-Serine [extracellular] | several | - | SLC15A1 or SLC15A2 | -
Transport of ArgtyrVal, Extracellular | H+ [extracellular] + Argtyrval [extracellular] => H+ [cytosol] + Argtyrval [cytosol] | several | - | SLC15A1 or SLC15A2 | -
Transport of ArgtyrVal, Extracellular (reversible) | H+ [cytosol] + Argtyrval [cytosol] => H+ [extracellular] + Argtyrval [extracellular] | several | - | SLC15A1 or SLC15A2 | -
Transport of ArgValCys, Extracellular | H+ [extracellular] + Arginyl-Valyl-Cysteine [extracellular] => H+ [cytosol] + Arginyl-Valyl-Cysteine [cytosol] | several | - | SLC15A1 or SLC15A2 | -
Transport of ArgValCys, Extracellular (reversible) | H+ [cytosol] + Arginyl-Valyl-Cysteine [cytosol] => H+ [extracellular] + Arginyl-Valyl-Cysteine [extracellular] | several | - | SLC15A1 or SLC15A2 | -
Transport of ArgValTrp, Extracellular | H+ [extracellular] + Arginyl-Valyl-Tryptophan [extracellular] => H+ [cytosol] + Arginyl-Valyl-Tryptophan [cytosol] | several | - | SLC15A1 or SLC15A2 | -
Transport of ArgValTrp, Extracellular (reversible) | H+ [cytosol] + Arginyl-Valyl-Tryptophan [cytosol] => H+ [extracellular] + Arginyl-Valyl-Tryptophan [extracellular] | several | - | SLC15A1 or SLC15A2 | -
Transport of AsnAsnArg, Extracellular | H+ [extracellular] + Asparaginyl-Asparaginyl-Arginine [extracellular] => H+ [cytosol] + Asparaginyl-Asparaginyl-Arginine [cytosol] | several | - | SLC15A1 or SLC15A2 | -
Transport of AsnAsnArg, Extracellular (reversible) | H+ [cytosol] + Asparaginyl-Asparaginyl-Arginine [cytosol] => H+ [extracellular] + Asparaginyl-Asparaginyl-Arginine [extracellular] | several | - | SLC15A1 or SLC15A2 | -
Transport of AsnCysCys, Extracellular | H+ [extracellular] + Asparaginyl-Cysteinyl-Cysteine [extracellular] => H+ [cytosol] + Asparaginyl-Cysteinyl-Cysteine [cytosol] | several | - | SLC15A1 or SLC15A2 | -
Transport of AsnCysCys, Extracellular (reversible) | H+ [cytosol] + Asparaginyl-Cysteinyl-Cysteine [cytosol] => H+ [extracellular] + Asparaginyl-Cysteinyl-Cysteine [extracellular] | several | - | SLC15A1 or SLC15A2 | -
Transport of AsnMetPro, Extracellular | H+ [extracellular] + Asparaginyl-Methionyl-Proline [extracellular] => H+ [cytosol] + Asparaginyl-Methionyl-Proline [cytosol] | several | - | SLC15A1 or SLC15A2 | -
Transport of AsnMetPro, Extracellular (reversible) | H+ [cytosol] + Asparaginyl-Methionyl-Proline [cytosol] => H+ [extracellular] + Asparaginyl-Methionyl-Proline [extracellular] | several | - | SLC15A1 or SLC15A2 | -
Transport of AsnPheAsp, Extracellular | H+ [extracellular] + Asparaginyl-Phenylalanyl-Aspartate [extracellular] => H+ [cytosol] + Asparaginyl-Phenylalanyl-Aspartate [cytosol] | several | - | SLC15A1 or SLC15A2 | -
Transport of AsnPheAsp, Extracellular (reversible) | H+ [cytosol] + Asparaginyl-Phenylalanyl-Aspartate [cytosol] => H+ [extracellular] + Asparaginyl-Phenylalanyl-Aspartate [extracellular] | several | - | SLC15A1 or SLC15A2 | -
Transport of AsnPheCys, Extracellular | H+ [extracellular] + Asparaginyl-Phenylalanyl-Cysteine [extracellular] => H+ [cytosol] + Asparaginyl-Phenylalanyl-Cysteine [cytosol] | several | - | SLC15A1 or SLC15A2 | -
Transport of AsnPheCys, Extracellular (reversible) | H+ [cytosol] + Asparaginyl-Phenylalanyl-Cysteine [cytosol] => H+ [extracellular] + Asparaginyl-Phenylalanyl-Cysteine [extracellular] | several | - | SLC15A1 or SLC15A2 | -
Transport of AsntyrGly, Extracellular | H+ [extracellular] + Asparaginyl-Tyrosyl-Glycine [extracellular] => H+ [cytosol] + Asparaginyl-Tyrosyl-Glycine [cytosol] | several | - | SLC15A1 or SLC15A2 | -
Transport of AsntyrGly, Extracellular (reversible) | H+ [cytosol] + Asparaginyl-Tyrosyl-Glycine [cytosol] => H+ [extracellular] + Asparaginyl-Tyrosyl-Glycine [extracellular] | several | - | SLC15A1 or SLC15A2 | -
Transport of AsntyrPhe, Extracellular | H+ [extracellular] + Asparaginyl-Tyrosyl-Phenylalanine [extracellular] => H+ [cytosol] + Asparaginyl-Tyrosyl-Phenylalanine [cytosol] | several | - | SLC15A1 or SLC15A2 | -
Transport of AsntyrPhe, Extracellular (reversible) | H+ [cytosol] + Asparaginyl-Tyrosyl-Phenylalanine [cytosol] => H+ [extracellular] + Asparaginyl-Tyrosyl-Phenylalanine [extracellular] | several | - | SLC15A1 or SLC15A2 | -
Transport of AsntyrThr, Extracellular | H+ [extracellular] + Asparaginyl-Tyrosyl-Threonine [extracellular] => H+ [cytosol] + Asparaginyl-Tyrosyl-Threonine [cytosol] | several | - | SLC15A1 or SLC15A2 | -
Transport of AsntyrThr, Extracellular (reversible) | H+ [cytosol] + Asparaginyl-Tyrosyl-Threonine [cytosol] => H+ [extracellular] + Asparaginyl-Tyrosyl-Threonine [extracellular] | several | - | SLC15A1 or SLC15A2 | -
Transport of AspAlaArg, Extracellular | H+ [extracellular] + Asparaginyl-Alanyl-Arginine [extracellular] => H+ [cytosol] + Asparaginyl-Alanyl-Arginine [cytosol] | several | - | SLC15A1 or SLC15A2 | -
Transport of AspAlaArg, Extracellular (reversible) | H+ [cytosol] + Asparaginyl-Alanyl-Arginine [cytosol] => H+ [extracellular] + Asparaginyl-Alanyl-Arginine [extracellular] | several | - | SLC15A1 or SLC15A2 | -
Transport of AspAsnGlu, Extracellular | H+ [extracellular] + Aspartyl-Asparaginyl-Glutamate [extracellular] => H+ [cytosol] + Aspartyl-Asparaginyl-Glutamate [cytosol] | several | - | SLC15A1 or SLC15A2 | -
Transport of AspAsnGlu, Extracellular (reversible) | H+ [cytosol] + Aspartyl-Asparaginyl-Glutamate [cytosol] => H+ [extracellular] + Aspartyl-Asparaginyl-Glutamate [extracellular] | several | - | SLC15A1 or SLC15A2 | -
Transport of AspGlu, Extracellular | H+ [extracellular] + Aspartyl-Glutamate [extracellular] => H+ [cytosol] + Aspartyl-Glutamate [cytosol] | several | - | SLC15A1 or SLC15A2 | -
Transport of AspGlu, Extracellular (reversible) | H+ [cytosol] + Aspartyl-Glutamate [cytosol] => H+ [extracellular] + Aspartyl-Glutamate [extracellular] | several | - | SLC15A1 or SLC15A2 | -
Transport of AspGluPro, Extracellular | H+ [extracellular] + Aspartyl-Glutamyl-Proline [extracellular] => H+ [cytosol] + Aspartyl-Glutamyl-Proline [cytosol] | several | - | SLC15A1 or SLC15A2 | -
Transport of AspGluPro, Extracellular (reversible) | H+ [cytosol] + Aspartyl-Glutamyl-Proline [cytosol] => H+ [extracellular] + Aspartyl-Glutamyl-Proline [extracellular] | several | - | SLC15A1 or SLC15A2 | -
Transport of AspGluTrp, Extracellular | H+ [extracellular] + Aspartyl-Glutamyl-Tryptophan [extracellular] => H+ [cytosol] + Aspartyl-Glutamyl-Tryptophan [cytosol] | several | - | SLC15A1 or SLC15A2 | -
Transport of AspGluTrp, Extracellular (reversible) | H+ [cytosol] + Aspartyl-Glutamyl-Tryptophan [cytosol] => H+ [extracellular] + Aspartyl-Glutamyl-Tryptophan [extracellular] | several | - | SLC15A1 or SLC15A2 | -
Transport of AspHisCys, Extracellular | H+ [extracellular] + Aspartyl-Histidyl-Cysteine [extracellular] => H+ [cytosol] + Aspartyl-Histidyl-Cysteine [cytosol] | several | - | SLC15A1 or SLC15A2 | -
Transport of AspHisCys, Extracellular (reversible) | H+ [cytosol] + Aspartyl-Histidyl-Cysteine [cytosol] => H+ [extracellular] + Aspartyl-Histidyl-Cysteine [extracellular] | several | - | SLC15A1 or SLC15A2 | -
Transport of AspHisPro, Extracellular | H+ [extracellular] + Aspartyl-Histidyl-Proline [extracellular] => H+ [cytosol] + Aspartyl-Histidyl-Proline [cytosol] | several | - | SLC15A1 or SLC15A2 | -
Transport of AspHisPro, Extracellular (reversible) | H+ [cytosol] + Aspartyl-Histidyl-Proline [cytosol] => H+ [extracellular] + Aspartyl-Histidyl-Proline [extracellular] | several | - | SLC15A1 or SLC15A2 | -
Transport of AspLysGlu, Extracellular | H+ [extracellular] + Aspartyl-Lysyl-Glutamate [extracellular] => H+ [cytosol] + Aspartyl-Lysyl-Glutamate [cytosol] | several | - | SLC15A1 or SLC15A2 | -
Transport of AspLysGlu, Extracellular (reversible) | H+ [cytosol] + Aspartyl-Lysyl-Glutamate [cytosol] => H+ [extracellular] + Aspartyl-Lysyl-Glutamate [extracellular] | several | - | SLC15A1 or SLC15A2 | -
Transport of AspLysHis, Extracellular | H+ [extracellular] + Aspartyl-Lysyl-Histidine [extracellular] => H+ [cytosol] + Aspartyl-Lysyl-Histidine [cytosol] | several | - | SLC15A1 or SLC15A2 | -
Transport of AspLysHis, Extracellular (reversible) | H+ [cytosol] + Aspartyl-Lysyl-Histidine [cytosol] => H+ [extracellular] + Aspartyl-Lysyl-Histidine [extracellular] | several | - | SLC15A1 or SLC15A2 | -
Transport of AspMetAsp, Extracellular | H+ [extracellular] + Aspartyl-Methionyl-Aspartate [extracellular] => H+ [cytosol] + Aspartyl-Methionyl-Aspartate [cytosol] | several | - | SLC15A1 or SLC15A2 | -
Transport of AspMetAsp, Extracellular (reversible) | H+ [cytosol] + Aspartyl-Methionyl-Aspartate [cytosol] => H+ [extracellular] + Aspartyl-Methionyl-Aspartate [extracellular] | several | - | SLC15A1 or SLC15A2 | -
Transport of AspProLys, Extracellular | H+ [extracellular] + Aspartyl-Prolyl-Lysine [extracellular] => H+ [cytosol] + Aspartyl-Prolyl-Lysine [cytosol] | several | - | SLC15A1 or SLC15A2 | -
Transport of AspProLys, Extracellular (reversible) | H+ [cytosol] + Aspartyl-Prolyl-Lysine [cytosol] => H+ [extracellular] + Aspartyl-Prolyl-Lysine [extracellular] | several | - | SLC15A1 or SLC15A2 | -
Transport of AspValAsn, Extracellular | H+ [extracellular] + Aspartyl-Valyl-Asparagine [extracellular] => H+ [cytosol] + Aspartyl-Valyl-Asparagine [cytosol] | several | - | SLC15A1 or SLC15A2 | -
Transport of AspValAsn, Extracellular (reversible) | H+ [cytosol] + Aspartyl-Valyl-Asparagine [cytosol] => H+ [extracellular] + Aspartyl-Valyl-Asparagine [extracellular] | several | - | SLC15A1 or SLC15A2 | -
Transport of CysAsnMet, Extracellular | H+ [extracellular] + Cystyl-Asparaginyl-Methionine [extracellular] => H+ [cytosol] + Cystyl-Asparaginyl-Methionine [cytosol] | several | - | SLC15A1 or SLC15A2 | -

Subsystem: Transport reactions